418136.12 (emmamglass/PATHGENN): Reactions with no subsystem
Organism: Francisella tularensis subsp. tularensis WY96-3418
88 reactions and 69 genes.
Gene identifiers with a prefix, such as btf:YBT020_06015, appear to be sequence matches in KEGG and can belong to other species.

reaction | equation | compartment | EC | gene rule | PMID
rxn02875_c: N-Acetylmuramoyl-Ala amidohydrolase | N-Acetylmuramoyl-Ala + H2O <=> N-Acetyl-D-muramoate + L-Alanine | cytosol | 3.5.1.28 | btf:YBT020_06015 or rli:RLO149_c011420 | -
protein_rxn: Protein biosynthesis | 0.5 L-Alanine + 0.25 L-Arginine + 0.5 L-Asparagine + 0.5 L-Aspartate + 0.05 L-Cysteine + 0.25 L-Glutamine + 0.5 L-Glutamate + 0.5 Glycine + 0.05 L-Histidine + 0.5 L-Isoleucine + 0.5 L-Leucine + 0.5 L-Lysine + 0.25 L-Methionine + 0.5 L-Phenylalanine + 0.25 L-Proline + 0.5 L-Serine + 0.5 L-Threonine + 0.05 L-Tryptophan + 0.25 L-Tyrosine + 0.5 L-Valine + H2O + 20 ATP => Protein biosynthesis + 20 ADP + 20 Phosphate | cytosol | - | - | -
biomass_GmNeg: Biomass Reaction | 0.4 Protein biosynthesis + 0.15 RNA transcription + 0.05 DNA replication + 0.05 Lipid + 0.2 Cofactor Pool + 20 H2O + 20 ATP => Biomass + 20 ADP + 20 Phosphate | cytosol | - | - | -
rxn03431_c: rxn03431 | NA 1986 + Pyrroloquinoline-quinone => PQQH2 + 2-Propyn-1-al | cytosol | 1.1.2.8 | mars:A8C75_12620 | -
rxn32956_c: 2-Propyn-1-al:NAD+ oxidoreductase | H2O + NAD + 2-Propyn-1-al <=> Propynoate + NADH + 2 H+ | cytosol | 1.2.1.3 | ftw:FTW_0988 | -
rxn06429_c: NADH:(quinone-acceptor) oxidoreductase | Vitamin K + NADH + H+ <=> Reduced Vitamin K + NAD | cytosol | 1.6.5.2 | ftu:FTT_0212c or dat:HRM2_16600 or meth:MBMB1_1731 or ftn:FTN_1280 or fto:X557_03670 or esj:SJ05684_b55300 | -
rxn03372_c: ATP:adenylylsulfate 3'-phosphotransferase | ATP + Adenylylselenate <=> 3'-Phosphoadenylylselenate + ADP + H+ | cytosol | 2.7.1.25 | brk:CWS35_01960 or pmob:HG718_01310 or bja:bll1475 or ftw:FTW_0958 | -
rxn08521_c: Reduced-Riboflavin:Nad+ Oxidoreductase | Riboflavin + NADH + 2 H+ <=> Reduced riboflavin + NAD | cytosol | 1.5.1.30, 1.5.1.41 | lcr:LCRIS_01859 | -
rxn08458_c: Fadh2:Nad+ Oxidoreductase | FAD + NADH + H+ <=> FADH2 + NAD | cytosol | 1.5.1.37 | lcr:LCRIS_01859 | -
rxn06485_c: tRNA-guanine:queuine tRNA-ribosyltransferase | Base Q + tRNA guanine <=> tRNA queuine + Guanine | cytosol | 2.4.2.29 | psf:PSE_3210 or ftu:FTT_1120c | -
rxn35454_c: (FeFe)-hydrogenase | 2 H+ + 2 Reducedferredoxin <=> 2 Oxidizedferredoxin + H2 | cytosol | 1.12.7.2, 1.12.99.- | thg:TCELL_1277 or barc:AOA65_1904 or cpo:COPRO5265_0933 | -
rxn31452_c: Zeta Carotene Hydrogen Donor Oxygen Oxidoreductase | Neurosporene + H2 => zeta-Carotene | cytosol | - | falb:HYN59_11345 | -
rxn03094_c: Glycodeoxycholate amidohydrolase | Glycodeoxycholate + H2O <=> Deoxycholate + Glycine | cytosol | 3.5.1.24 | nsa:Nitsa_1273 or bvs:BARVI_00680 or mtun:MTUNDRAET4_3160 | -
rxn03095_c: Taurodeoxycholate amidohydrolase | Taurodeoxycholate + H2O <=> Taurine + Deoxycholate | cytosol | 3.5.1.24 | nsa:Nitsa_1273 or bvs:BARVI_00680 or mtun:MTUNDRAET4_3160 | -
rxn01684_c: Purine-Nucleoside:Phosphate Ribosyltransferase | Purine + Ribose 1-phosphate => Nebularine + Phosphate | cytosol | 2.4.2.1 | ftw:FTW_1473 | -
rxn06817_c: (5-L-Glutamyl)-Peptide:Se-Methylselenocysteine 5-Glutamyltransferase | Se-Methylselenocysteine + (5-L-Glutamyl)-peptide <=> 5-L-Glutamyl-Se-methylselenocysteine + Peptide | cytosol | 2.3.2.2 | ftw:FTW_1228 | -
rxn31675_c: gamma-glutamyltranspeptidase family protein | Leukotriene C4 + H2O <=> LTD4 + 2-Aminoglutaric acid | cytosol | 2.3.2.2 | ftw:FTW_1228 | -
rxn31443_c: Gamma Glutamyl Beta Aminopropiononitrile Amidohydrolase | 2-Aminoglutaric acid + H+ + L-3-Cyanoalanine => gamma-Glutamyl-3-aminopropiononitrile + H2O + CO2 | cytosol | - | ftw:FTW_1228 | -
rxn38078_c: Dihydrolipoamide Dehydrogenase | Dihydrolipoamide + NAD <=> Lipoamide + NADH + H+ | cytosol | 1.8.1.4 | stj:SALIVA_0696 or ftw:FTW_0810 | -
rxn38276_c: PYRUVATEDECARB-RXN | Pyruvate + H+ + Lipoamide => S-Acetyldihydrolipoamide + CO2 | cytosol | 1.2.4.1 | ftw:FTW_0808 | -
rxn30541_c: 3-Methyl-2-Oxobutanoate:Lipoamide Oxidoreductase(Decarboxylating And Acceptor-2-Methylpropanoylating) | H+ + 3-Methyl-2-oxobutanoate + Lipoamide => S-(2-Methylpropionyl)-dihydrolipoamide + CO2 | cytosol | 1.2.4.4 | phm:PSMK_10410 | -
rxn31250_c: 2-oxoisovalerate dehydrogenase, putative / 3-methyl-2-oxobutanoate dehydrogenase, putative / branched-chain alpha-keto acid dehydrogenase E1 alpha subunit, putative | 2-Oxo-3-methylvalerate + H+ + Lipoamide <=> S-(2-Methylbutanoyl)-dihydrolipoamide + CO2 | cytosol | 1.2.4.4 | phm:PSMK_10410 | -
rxn34789_c: glutathione-disulfide reductase | NADH + H+ + Oxidized glutathione <=> NAD + 2 GSH | cytosol | 1.8.1.7 | ftw:FTW_0853 | -
rxn31397_c: Methanol Hydrogen Peroxide Oxidoreductase | Methanol + H2O2 => Formaldehyde + 2 H2O | cytosol | 1.11.1.21, 1.11.1.6, 1.11.1.7 | ftw:FTW_1518 | -
rxn32605_c: dTDPglucose 4-epimerase | dTDPglucose <=> dTDP-galactose | cytosol | 5.1.3.2 | ftu:FTT_1462c or ftw:FTW_0588 or nmr:Nmar_0168 | -
rxn06522_c: Monocarboxylic acid amide amidohydrolase | Monocarboxylic acid amide + H2O <=> Carboxylic acid + NH3 | cytosol | 3.5.1.4 | lagg:B0E33_10030 or vei:Veis_0353 | -
rxn26310_c: Pled | 2 GTP <=> cdiGMP + 2 PPi + 2 H+ | cytosol | 2.7.7.65 | tjr:TherJR_1765 or mpy:Mpsy_1340 | -
rxn13976_c: tRNA containing 5-carboxymethylaminomethyl-2-thiouridine:oxygenoxidoreductase | tRNA containing cnm5s2U + H2O + O2 <=> tRNA containing 5-aminomethyl-2-thiouridine + H2O2 + Glyoxalate | cytosol | 1.5.3.- | nba:CUN60_06555 or fpt:BZ13_53 | -
rxn14216_c: S-adenosyl-L-methionine:tRNA 5-methylaminomethyl-2-thiouridinemethyltransferase | tRNA containing 5-aminomethyl-2-thiouridine + S-Adenosyl-L-methionine <=> tRNA containing 5-methylaminomethyl-2-thiouridylate + S-Adenosyl-homocysteine + H+ | cytosol | 2.1.1.61 | nba:CUN60_06555 or fpt:BZ13_53 | -
rxn04051_c: precorrin-6Y C5,15-methyltransferase (decarboxylating) | Cobalt-precorrin 6B + 2 S-Adenosyl-L-methionine <=> Cobalt-precorrin 8 + CO2 + 2 S-Adenosyl-homocysteine + H+ | cytosol | 2.1.1.132 | mvn:Mevan_0536 | -
rxn15882_c: ATP:N-acetyl-D-glucosamine 1-phosphotransferase | ATP + N-Acetyl-beta-D-glucosamine <=> 2-acetamido-2-deoxy-1-O-phosphonato-alpha-D-glucopyranose + ADP + H+ | cytosol | 2.7.1.162 | labr:CHH27_22135 | -
rxn34626_c: (S)-2-Acetolactate pyruvate-lyase (carboxylating) | Pyruvate + 2-Hydroxyethyl-ThPP <=> (2S)-2-hydroxy-2-methyl-3-oxobutanoate + TPP | cytosol | 2.2.1.6 | ftn:FTN_1042 or ftw:FTW_1087 or ftq:RO31_0731 | -
rxn31792_c: (S)-2-Aceto-2-hydroxybutanoate pyruvate-lyase (carboxylating) | 2-Oxobutyrate + 2-Hydroxyethyl-ThPP <=> 2-Aceto-2-hydroxybutanoate + TPP | cytosol | 2.2.1.6 | ftn:FTN_1042 or ftw:FTW_1087 or ftq:RO31_0731 | -
rxn33391_c: 2-Acetolactate pyruvate-lyase (carboxylating) | Pyruvate + 2-Hydroxyethyl-ThPP <=> TPP + ALCTT | cytosol | 2.2.1.6 | ftn:FTN_1042 or ftw:FTW_1087 or ftq:RO31_0731 | -
rxn31437_c: Nicotinate Nucleotide Pyrophosphate Phosphoribosyltransferase Carboxylating | 3 Quinolinate + H+ + 5 PRPP => 13 CO + 6 PPi + 3 Nicotinate ribonucleotide | cytosol | - | ftw:FTW_0630 | -
rxn35518_c: Aconitate Hydratase, Glyoxysome | Citrate <=> Isocitrate | cytosol | 4.2.1.3 | ftw:FTW_0164 | -
rxn16623_c: 4-amino-4-deoxy-alpha-L-arabinopyranosyl ditrans,octacis-undecaprenyl phosphate:KDO2-lipid A 4-amino-4-deoxy-alpha-L-arabinopyranosyltransferase | kdo2-lipid a + Undecaprenyl phosphate alpha-L-Ara4N <=> alpha-Kdo-(2->4)-alpha-Kdo-(2->6)-[4-P-L-Ara4N]-lipid A + (2Z,6Z,10Z,14Z,18Z,22Z,26Z,30Z,34E,38E)-3,7,11,15,19,23,27,31,35,39,43-undecamethyltetratetraconta-2,6,10,14,18,22,26,30,34,38,42-undecaen-1-yl phosphate | cytosol | 2.4.2.43 | geo:Geob_1553 | -
rxn22826_c: Undecaprenyl Phosphate-Alpha-L-Ara4N Transferase | Lipid IV(A) + Undecaprenyl phosphate alpha-L-Ara4N <=> Lipid IIA + (2Z,6Z,10Z,14Z,18Z,22Z,26Z,30Z,34E,38E)-3,7,11,15,19,23,27,31,35,39,43-undecamethyltetratetraconta-2,6,10,14,18,22,26,30,34,38,42-undecaen-1-yl phosphate | cytosol | 2.4.2.43 | geo:Geob_1553 | -
rxn22827_c: Undecaprenyl Phosphate-Alpha-L-Ara4N Transferase | kdo2-lipid iva + Undecaprenyl phosphate alpha-L-Ara4N <=> 4'-alpha-L-Ara4N-alpha-KDO-(2->4)-alpha-KDO-(2->6)-lipid IVA + (2Z,6Z,10Z,14Z,18Z,22Z,26Z,30Z,34E,38E)-3,7,11,15,19,23,27,31,35,39,43-undecamethyltetratetraconta-2,6,10,14,18,22,26,30,34,38,42-undecaen-1-yl phosphate | cytosol | 2.4.2.43 | geo:Geob_1553 | -
rxn16485_c: UDP-glucose:ditrans,octacis-undecaprenyl-phosphate glucose phosphotransferase | (2Z,6Z,10Z,14Z,18Z,22Z,26Z,30Z,34E,38E)-3,7,11,15,19,23,27,31,35,39,43-undecamethyltetratetraconta-2,6,10,14,18,22,26,30,34,38,42-undecaen-1-yl phosphate + UDP-glucose <=> alpha-D-Glucopyranosyl-diphospho-ditrans,octacis-undecaprenol + UMP | cytosol | 2.7.8.31 | nim:W01_08590 or pbor:BSF38_00473 | -
rxn03380_c: L-Serine hydro-lyase (adding homocysteine) | Selenohomocysteine + L-Serine <=> Selenocystathionine + H2O | cytosol | 4.2.1.22 | ftl:FTL_1174 | -
rxn16334_c: menaquinol:O2 oxidoreductase (H+-transporting) | O2 + 2 Menaquinol <=> 2 H2O + 2 mql7 | cytosol | 1.10.3.12 | tvu:AB849_008545 or tvu:AB849_008550 or pjd:Pjdr2_0127 or bmd:BMD_1861 | -
rxn14132_c: [enzyme]-S-sulfanylcysteine:tRNA-uridine sulfurtransferase(ATP-hydrolysing) | tRNA uridine + C15812 + ATP <=> tRNA containing s2U + C15811 + PPi + AMP | cytosol | 2.8.1.4 | ftw:FTW_1940 | -
rxn33557_c: 3alpha,7alpha-Dihydroxy-5beta-cholestan-26-al:NAD+ oxidoreductase | 3alpha,7alpha-Dihydroxy-5beta-cholestan-26-al + H2O + NAD <=> 3alpha,7alpha-Dihydroxy-5beta-cholestanate + NADH + 2 H+ | cytosol | 1.2.1.3 | ftw:FTW_0988 | -
rxn31528_c: Protein N6 Octanoyl Lysine Sulfur Sulfurtransferase | 2 S + S-Adenosyl-L-methionine + Protein N6-(octanoyl)lysine <=> L-Methionine + H+ + 5'-Deoxyadenosine + Protein N6-(lipoyl)lysine | cytosol | - | ftu:FTT_0653 | -
rxn33497_c: Fructokinase | ATP + D-Fructose <=> ADP + H+ + D-fructose-6-phosphate | cytosol | 2.7.1.1, 2.7.1.4 | ftw:FTW_1497 | -
rxn16221_c: CTP:tRNA cytidylyltransferase | tRNA with a 3' cytidine + CTP <=> tRNA with a 3' CC + PPi + H+ | cytosol | 2.7.7.72 | ftw:FTW_0193 | -
rxn16223_c: ATP:tRNA adenylyltransferase | tRNA with a 3' CC + ATP <=> tRNA with a 3' CCA end + PPi + H+ | cytosol | 2.7.7.72 | ftw:FTW_0193 | -
rxn03264_c: Atp:L-Selenomethione S-Adenosyltransferase | Selenomethionine + H2O + ATP <=> Se-Adenosylselenomethionine + Phosphate + PPi + H+ | cytosol | 2.5.1.6 | ftw:FTW_0239 | -
rxn32810_c: 3'(2'),5'-BISPHOSPHATE-NUCLEOTIDASE-RXN | H2O + Adenosine 3-5-bisphosphate => Phosphate + AMP | cytosol | 3.1.3.7 | dal:Dalk_2742 | -
rxn33884_c: Cytochrome C Oxidase | O2 + 4 H+ + 4 Cytochrome c2+ <=> 2 H2O + 4 Cytochrome c3+ | cytosol | 1.7.2.1, 1.9.3.1 | bgo:BM43_1044 | -
rxn37889_c: 1.3.1.10-RXN | Acyl-[acyl-carrier protein] + NADP <=> trans-2,3-Dehydroacyl-[acyl-carrier protein] + NADPH + H+ | cytosol | 1.3.1.10, 1.3.1.104, 1.3.1.39 | ftu:FTT_0782 | -
rxn11663_c: 4-(phosphonooxy)threonine:NAD oxidoreductase | NAD + 4-(Phosphonooxy)-threonine => NADH + CO2 + 3-Amino-2-oxopropyl phosphate | cytosol | 1.1.1.262 | rhj:HZY79_12550 | -
rxn03092_c: 4-Carboxy-2-oxo-3-hexenedioate delta2,delta4-2-oxo,delta3-isomerase | 4-Carboxy-2-oxo-3-hexenedioate <=> 4-Carboxy-2-hydroxyhexa-2,4-dienedioate | cytosol | 5.3.3.10 | nba:CUN60_02350 | -
rna_rxn: RNA transcription | 0.5 CTP + 0.5 UTP + 2 ATP + 0.5 GTP + H2O => RNA transcription + 2 ADP + 2 Phosphate + PPi | cytosol | - | - | -
rxn10954_c: Fatty Acid Biosynthesis (N-C18:0) | 16 NADPH + 15 H+ + Acetoacetyl-ACP + 7 Malonyl-acyl-carrierprotein- => 8 H2O + 16 NADP + 7 CO2 + 7 ACP + Octadecanoyl-ACP | cytosol | - | - | -
rxn16317_c: acetate:[acyl-carrier-protein] ligase (AMP-forming) | ATP + Acetate + ACP => PPi + AMP + H+ + Acetyl-ACP | cytosol | 6.2.1.35 | - | -
rxn08551_c: glycerol-3-phosphate acyltransferase (C18:0) | Octadecanoyl-ACP + H+ + Glycerol-3-phosphate => 1-octadecanoyl-sn-glycerol 3-phosphate + ACP | cytosol | 2.3.1.15 | - | -
rxn08088_c: 1-octadecanoyl-sn-glycerol 3-phosphate O-acyltransferase (n-C18:0) | 1-octadecanoyl-sn-glycerol 3-phosphate + 2 H+ + Octadecanoyl-ACP => 1,2-dioctadecanoyl-sn-glycerol 3-phosphate + ACP | cytosol | 2.3.1.51 | - | -
rxn08311_c: CDP-diacylglycerol synthetase (n-C18:0) | 1,2-dioctadecanoyl-sn-glycerol 3-phosphate + CTP => PPi + H+ + CDP-1,2-dioctadecanoylglycerol | cytosol | 2.7.7.41 | - | -
rxn09113_c: Phosphatidylglycerol synthase (n-C18:0) | CDP-1,2-dioctadecanoylglycerol + Glycerol-3-phosphate => Phosphatidylglycerophosphate dioctadecanoyl + CMP | cytosol | 2.7.8.5 | - | -
rxn09106_c: phosphatidylglycerol phosphate phosphatase (n-C18:0) | H2O + Phosphatidylglycerophosphate dioctadecanoyl => Phosphatidylglycerol dioctadecanoyl + Phosphate + H+ | cytosol | 3.1.3.27 | - | -
lipid_rxn: Lipid composition | 0.005 Diglucosyl-1,2 dimyristoylglycerol + 0.005 Phosphatidylglycerophosphate ditetradecanoyl + 0.005 Phosphatidylglycerophosphate dihexadecanoyl + 0.005 Phosphatidylglycerol dioctadecanoyl + 0.005 Diglucosyl-1,2 dipalmitoylglycerol + 0.005 Monoglucosyl-1,2 dipalmitoylglycerol + 0.005 Monoglucosyl-1,2 dimyristoylglycerol => Lipid | cytosol | - | - | -
rxn08547_c: glycerol-3-phosphate acyltransferase (C14:0) | Glycerol-3-phosphate + Myristoyl-ACP => ACP + 1-tetradecanoyl-sn-glycerol 3-phosphate | cytosol | 2.3.1.15 | - | -
rxn08084_c: 1-tetradecanoyl-sn-glycerol 3-phosphate O-acyltransferase (n-C14:0) | 1-tetradecanoyl-sn-glycerol 3-phosphate + H+ + Myristoyl-ACP => 1,2-ditetradecanoyl-sn-glycerol 3-phosphate + ACP | cytosol | 2.3.1.51 | - | -
rxn08307_c: CDP-diacylglycerol synthetase (n-C14:0) | CTP + 1,2-ditetradecanoyl-sn-glycerol 3-phosphate => PPi + H+ + CDP-1,2-ditetradecanoylglycerol | cytosol | 2.7.7.41 | - | -
rxn09109_c: Phosphatidylglycerol synthase (n-C14:0) | CDP-1,2-ditetradecanoylglycerol + Glycerol-3-phosphate => Phosphatidylglycerophosphate ditetradecanoyl + CMP | cytosol | 2.7.8.5 | - | -
rxn09063_c: Phosphatidate phosphatase (n-C14:0) | H2O + 1,2-ditetradecanoyl-sn-glycerol 3-phosphate => Phosphate + H+ + 1,2-Diacyl-sn-glycerol ditetradecanoyl | cytosol | 3.1.3.4 | - | -
rxn10281_c: myristoyl-UDP-glucosyltransferase (monoglucosyl) | 1,2-Diacyl-sn-glycerol ditetradecanoyl + UDP-glucose => Monoglucosyl-1,2 dimyristoylglycerol + UDP | cytosol | - | - | -
rxn10272_c: myristoyl-UDP-glucosyltransferase (diglucosyl) | UDP-glucose + Monoglucosyl-1,2 dimyristoylglycerol => UDP + Diglucosyl-1,2 dimyristoylglycerol | cytosol | - | - | -
dna_rxn: DNA replication | dATP + 0.5 dCTP + TTP + 0.5 dGTP + 4 ATP + H2O => DNA replication + 4 ADP + 4 Phosphate + PPi | cytosol | - | - | -
rxn03990_c: nitric oxide, NAD(P)H2:oxygen oxidoreductase | NADH + 2 O2 + 2 NO => NAD + H+ + 2 Nitrate | cytosol | 1.14.12.17 | - | -
cofactor_rxn: Cofactor Pool | 0.005 Ca2+ + 0.005 BIOT + 0.005 PAN + 0.005 Pyridoxol + 0.005 Folate + 0.005 Nicotinamide + 0.005 ABEE + 0.005 Riboflavin + 0.005 Thiamin + 0.005 Co2+ + 0.005 Mn2+ + 0.005 Mg + 0.005 Na+ + 0.005 Fe2+ + 0.005 K+ + 0.005 Cl- + 0.005 Acetyl-CoA + 0.0005 CoA + 0.0005 FAD + 0.005 NAD + 0.005 NADH + 0.005 NADP + 0.005 NADPH + 0.005 ATP + 0.005 ADP + 0.5 Phosphate + 0.005 PPi + 0.005 GTP + 0.005 GDP => Cofactor Pool | cytosol | - | - | -
rxn10202_c: Glycerol-3-Phosphate: Acyl-Coa Acyltransferase (16:0) | H+ + Glycerol-3-phosphate + Palmitoyl-CoA => CoA + 1-hexadecanoyl-sn-glycerol 3-phosphate | cytosol | 2.3.1.15 | - | -
rxn10211_c: palmitoyl-1-acylglycerol-3-phosphate O-acyltransferase | 1-hexadecanoyl-sn-glycerol 3-phosphate + Palmitoyl-CoA => 1,2-dihexadecanoyl-sn-glycerol 3-phosphate + CoA | cytosol | 2.3.1.51 | - | -
rxn09065_c: Phosphatidate phosphatase (n-C16:0) | H2O + 1,2-dihexadecanoyl-sn-glycerol 3-phosphate => Phosphate + H+ + 1,2-Diacyl-sn-glycerol dihexadecanoyl | cytosol | 3.1.3.4 | - | -
rxn10280_c: palmitoyl-UDP-glucosyltransferase (monoglucosyl) | 1,2-Diacyl-sn-glycerol dihexadecanoyl + UDP-glucose => Monoglucosyl-1,2 dipalmitoylglycerol + UDP | cytosol | - | - | -
rxn10271_c: palmitoyl-UDP-glucosyltransferase (diglucosyl) | UDP-glucose + Monoglucosyl-1,2 dipalmitoylglycerol => Diglucosyl-1,2 dipalmitoylglycerol + UDP | cytosol | - | - | -
rxn08309_c: CDP-diacylglycerol synthetase (n-C16:0) | CTP + 1,2-dihexadecanoyl-sn-glycerol 3-phosphate => PPi + H+ + CDP-1,2-dihexadecanoylglycerol | cytosol | 2.7.7.41 | - | -
rxn09111_c: Phosphatidylglycerol synthase (n-C16:0) | CDP-1,2-dihexadecanoylglycerol + Glycerol-3-phosphate => Phosphatidylglycerophosphate dihexadecanoyl + CMP | cytosol | 2.7.8.5 | - | -
rxn10095_c: 4-amino-2-methyl-5-phosphomethylpyrimidine synthetase | H2O + AIR => 2 Formate + 4 H+ + 4-Amino-5-phosphomethyl-2-methylpyrimidine | cytosol | - | - | -
rxn16346_c: ubiquinol:O2 oxidoreductase | O2 + 2 QH2 => 2 H2O + 2 Q | cytosol | 1.10.3.10, 1.10.3.11 | - | -
rxn13893_c: protoporphyrinogen oxidase anaerobic | ProtoporphyrinogenIX => 6 H+ + Protoporphyrin | cytosol | - | - | -
rxn34708_c: biotin carboxylase | H2CO3 + Holo-[carboxylase] + ATP <=> Carboxybiotin-carboxyl-carrier protein + ADP + Phosphate + H+ | cytosol | 6.3.4.14 | ftw:FTW_1597 | -
rxn34705_c: Acetyl-Coa Carboxylase (Biotin-Dependent) | Acetyl-CoA + Carboxybiotin-carboxyl-carrier protein <=> Malonyl-CoA + Holo-[carboxylase] | cytosol | 6.4.1.2 | ftw:FTW_0793 or ftq:RO31_0402 | -
rxn05291_c: B-Ketoacyl Synthetase (Palmitate, N-C16:0) | 14 NADPH + Acetyl-CoA + 20 H+ + 7 Malonyl-CoA => 6 H2O + 14 NADP + 8 CoA + 7 CO2 + Palmitate | cytosol | - | - | -
rxn32294_c: Hydrogen-sulfide:ferredoxin oxidoreductase | 7 H+ + Selenite + 6 Reducedferredoxin => 3 H2O + Selenide + 6 Oxidizedferredoxin | cytosol | 1.8.7.1 | - | -
rxn06418_c: Hydrogen selenide:NADP+ oxidoreductase | 3 H2O + 3 NADPH + Selenide => 3 NADP + 10 H+ + Selenite | cytosol | 1.8.1.2 | - | -

Genes: ftw:FTW_1597, btf:YBT020_06015, rli:RLO149_c011420, ftw:FTW_0793, ftq:RO31_0402, mars:A8C75_12620, ftu:FTT_0212c, dat:HRM2_16600, meth:MBMB1_1731, ftn:FTN_1280, fto:X557_03670, esj:SJ05684_b55300, brk:CWS35_01960, pmob:HG718_01310, bja:bll1475, ftw:FTW_0958, falb:HYN59_11345, lcr:LCRIS_01859, psf:PSE_3210, ftu:FTT_1120c, thg:TCELL_1277, barc:AOA65_1904, cpo:COPRO5265_0933, nsa:Nitsa_1273, bvs:BARVI_00680, mtun:MTUNDRAET4_3160, ftw:FTW_1473, ftw:FTW_1228, stj:SALIVA_0696, ftw:FTW_0810, ftw:FTW_0853, ftw:FTW_1518, ftu:FTT_1462c, ftw:FTW_0588, nmr:Nmar_0168, lagg:B0E33_10030, vei:Veis_0353, tjr:TherJR_1765, mpy:Mpsy_1340, nba:CUN60_06555, fpt:BZ13_53, labr:CHH27_22135, ftw:FTW_0808, ftn:FTN_1042, ftw:FTW_1087, ftq:RO31_0731, ftw:FTW_0630, ftw:FTW_0164, geo:Geob_1553, ftl:FTL_1174, tvu:AB849_008545, tvu:AB849_008550, pjd:Pjdr2_0127, bmd:BMD_1861, phm:PSMK_10410, ftw:FTW_1940, ftw:FTW_0988, nim:W01_08590, pbor:BSF38_00473, ftu:FTT_0653, ftw:FTW_1497, ftw:FTW_0193, ftw:FTW_0239, dal:Dalk_2742, bgo:BM43_1044, ftu:FTT_0782, mvn:Mevan_0536, rhj:HZY79_12550, nba:CUN60_02350